One subsystem of Path2Models BMID000000142779, a genome-scale metabolic model of Helicobacter pylori (strain F57): 5 reactions and 4 genes.
The model assigns no subsystems; reactions are grouped by the KEGG pathway of their KEGG reaction, so a group may be only a fragment of its pathway. Arrows are two-way because the pipeline did not curate directions.

- alpha-D-glucose 6-phosphate(2-) <-> alpha-D-glucose 1-phosphate(2-) in the intracellular. alpha-D-Glucose 1-phosphate 1,6-phosphomutase (EC 5.4.2.10, 5.4.2.2, 5.4.2.5, 5.4.2.6, 5.4.2.8), encoded by HPF57_1234.
- H(+) + diphosphate(3-) + UDP-D-glucose(2-) <-> H(+) + UTP (3-) + alpha-D-glucose 1-phosphate(2-) in the intracellular. UTP:alpha-D-glucose-1-phosphate uridylyltransferase (EC 2.7.7.9), encoded by HPF57_0669.
- H(+) + alpha-D-glucose 6-phosphate(2-) + ADP <-> ATP + alpha-D-glucose in the intracellular. ATP:alpha-D-glucose 6-phosphotransferase (EC 2.7.1.1, 2.7.1.2), encoded by HPF57_1065.
- H2O + alpha-D-glucose 6-phosphate(2-) <-> phosphate + alpha-D-glucose in the intracellular. alpha-D-Glucose 6-phosphate phosphohydrolase (EC 3.1.3.9), encoded by HPF57_1065.
- UDP-D-glucose(2-) <-> UDP-alpha-D-galactose in the intracellular. UDP-glucose 4-epimerase (EC 5.1.3.2), encoded by HPF57_1056.

Genes: HPF57_1234, HPF57_1065, HPF57_0669, HPF57_1056

Subsystem: Galactose metabolism